SRR22360824_bin.10 (ParkinsonLab/Chicken_microbiome): pyruvate fermentation to hexanol (engineered)
Organism: an organism or community that the file does not name
34 reactions and 5 genes.

- 2 Acetyl-CoA ⇌ CoA + Acetoacetyl-CoA in the cytosol. Acetyl-CoA:acetyl-CoA C-acetyltransferase (EC 2.3.1.16, 2.3.1.9), encoded by k141_117222_11094_12245. KEGG R00238; MetaNetX MNXR95194.
- NAD + (S)-3-Hydroxybutyryl-CoA ⇌ H+ + NADH + Acetoacetyl-CoA in the cytosol. (S)-3-Hydroxybutanoyl-CoA:NAD+ oxidoreductase (EC 1.1.1.35), no gene assigned. KEGG R01975; MetaNetX MNXR100541.
- Acetyl-CoA + Butyryl-CoA ⇌ CoA + 3-Oxohexanoyl-CoA in the cytosol. butanoyl-CoA:acetyl-CoA C-butanoyltransferase (EC 2.3.1.9, 2.3.1.16), encoded by k141_117222_11094_12245 or k141_52330_5549_4359 or k141_52330_4330_3146 or k141_97596_1155_2339. KEGG R01177; MetaNetX MNXR95196.
- NAD + (S)-Hydroxyhexanoyl-CoA ⇌ H+ + NADH + 3-Oxohexanoyl-CoA in the cytosol. (S)-Hydroxyhexanoyl-CoA:NAD+ oxidoreductase (EC 1.1.1.35), no gene assigned. KEGG R04748; MetaNetX MNXR100543.
- (S)-3-Hydroxybutyryl-CoA ⇌ H2O + Crotonyl-CoA in the cytosol. (S)-3-Hydroxybutanoyl-CoA hydro-lyase (EC 4.2.1.55), encoded by k141_117222_10212_11003. KEGG R03026; MetaNetX MNXR97883.
- (R)-3-Hydroxybutanoyl-CoA ⇌ H2O + Crotonyl-CoA in the cytosol. (3R)-3-Hydroxybutanoyl-CoA hydro-lyase (EC 4.2.1.55), encoded by k141_117222_10212_11003. KEGG R03027; MetaNetX MNXR107898.
- H2O + H+ + Crotonyl-CoA ⇌ 3-Hydroxybutanoyl-CoA in the cytosol. rxn03874 (EC 4.2.1.55), encoded by k141_117222_10212_11003. KEGG R05595; MetaNetX MNXR109706.
- (S)-3-Hydroxydodecanoyl-CoA ⇌ H2O + (2E)-Dodecenoyl-CoA in the cytosol. (S)-3-Hydroxydodecanoyl-CoA hydro-lyase (EC 4.2.1.74), encoded by k141_117222_10212_11003. KEGG R04170; MetaNetX MNXR97890.
- NAD + (S)-3-Hydroxyhexadecanoyl-CoA ⇌ H+ + NADH + 3-Oxopalmitoyl-CoA in the cytosol. (S)-3-Hydroxyhexadecanoyl-CoA:NAD+ oxidoreductase (EC 1.1.1.35), no gene assigned. KEGG R04737; MetaNetX MNXR100548.
- (S)-3-Hydroxyhexadecanoyl-CoA ⇌ H2O + (2E)-Hexadecenoyl-CoA in the cytosol. (S)-3-Hydroxyhexadecanoyl-CoA hydro-lyase (EC 4.2.1.74), encoded by k141_117222_10212_11003. KEGG R04738; MetaNetX MNXR97892.
- NAD + (S)-3-Hydroxydodecanoyl-CoA ⇌ H+ + NADH + 3-Oxododecanoyl-CoA in the cytosol. (S)-3-Hydroxydodecanoyl-CoA:NAD+ oxidoreductase (EC 1.1.1.35), no gene assigned. KEGG R04741; MetaNetX MNXR100546.
- NAD + (S)-Hydroxydecanoyl-CoA ⇌ H+ + NADH + 3-Oxodecanoyl-CoA in the cytosol. (S)-Hydroxydecanoyl-CoA:NAD+ oxidoreductase (EC 1.1.1.35), no gene assigned. KEGG R04743; MetaNetX MNXR100545.
- (S)-Hydroxydecanoyl-CoA ⇌ H2O + (2E)-Decenoyl-CoA in the cytosol. (S)-Hydroxydecanoyl-CoA hydro-lyase (EC 4.2.1.74), encoded by k141_117222_10212_11003. KEGG R04744; MetaNetX MNXR97889.
- NAD + (S)-Hydroxyoctanoyl-CoA ⇌ H+ + NADH + 3-Oxooctanoyl-CoA in the cytosol. (S)-Hydroxyoctanoyl-CoA:NAD+ oxidoreductase (EC 1.1.1.35), no gene assigned. KEGG R04745; MetaNetX MNXR100544.
- (S)-Hydroxyoctanoyl-CoA ⇌ H2O + (2E)-Octenoyl-CoA in the cytosol. (S)-Hydroxyoctanoyl-CoA hydro-lyase (EC 4.2.1.74), encoded by k141_117222_10212_11003. KEGG R04746; MetaNetX MNXR97888.
- (S)-Hydroxyhexanoyl-CoA ⇌ H2O + (2E)-Hexenoyl-CoA in the cytosol. (S)-Hydroxyhexanoyl-CoA hydro-lyase (EC 4.2.1.74), encoded by k141_117222_10212_11003. KEGG R04749; MetaNetX MNXR97886.
- NAD + 3alpha,7alpha,24-Trihydroxy-5beta-cholestanoyl-CoA ⇌ H+ + NADH + 3alpha,7alpha-Dihydroxy-5beta-24-oxocholestanoyl-CoA in the cytosol. 3alpha,7alpha,24-trihydroxy-5beta-cholestanoyl-CoA:NAD+ oxidoreductase (EC 1.1.1.35), no gene assigned. KEGG R04810; MetaNetX MNXR109134.
- NAD + 3alpha,7alpha,12alpha,24-Tetrahydroxy-5beta-cholestanoyl-CoA ⇌ H+ + NADH + 3alpha,7alpha,12alpha-Trihydroxy-5beta-24-oxocholestanoyl-CoA in the cytosol. 3alpha,7alpha,12alpha,24-tetrahydroxy-5beta-cholestanoyl-CoA:NAD+ oxidoreductase (EC 1.1.1.35), no gene assigned. KEGG R04812; MetaNetX MNXR109136.
- NAD + (24R,25R)-3alpha,7alpha,12alpha,24-Tetrahydroxy-5beta-cholestan-26- oyl-CoA ⇌ H+ + NADH + 3alpha,7alpha,12alpha-Trihydroxy-5beta-24-oxocholestanoyl-CoA in the cytosol. 3alpha,7alpha,12alpha,24-tetrahydroxy-5beta-cholestanoyl-CoA:NAD+ oxidoreductase (EC 1.1.1.35), no gene assigned.
- NAD + (Hydroxymethylphenyl)succinyl-CoA ⇌ H+ + NADH + Benzoylsuccinyl-CoA in the cytosol. (3S)-3-Hydroxyacyl-CoA:NAD+ oxidoreductase (EC 1.1.1.35), no gene assigned. KEGG R05575; MetaNetX MNXR109693.
- H+ + NADH + 3-Oxoadipyl-CoA → NAD + (3S)-3-Hydroxyadipyl-CoA in the cytosol. (S)-3-hydroxyacyl-CoA:NAD+ oxidoreductase (EC 1.1.1.35), no gene assigned. KEGG R06941; MetaNetX MNXR100555.
- NAD + (S)-3-Hydroxyacyl-CoA ⇌ H+ + NADH + 3-Oxoacyl-CoA in the cytosol. (3S)-3-Hydroxyacyl-CoA:NAD+ oxidoreductase (EC 1.1.1.35), no gene assigned. KEGG R01778; MetaNetX MNXR100551.
- (S)-3-Hydroxyacyl-CoA ⇌ H2O + trans-2-Enoyl-CoA in the cytosol. (3S)-3-Hydroxyacyl-CoA hydro-lyase (EC 4.2.1.74), encoded by k141_117222_10212_11003. KEGG R02685; MetaNetX MNXR107667.
- H+ + NADH + 3-Oxotetradecanoyl-CoA → NAD + (S)-3-Hydroxytetradecanoyl-CoA in the cytosol. (S)-3-Hydroxytetradecanoyl-CoA:NAD+ oxidoreductase (EC 1.1.1.35), no gene assigned. KEGG R04739; MetaNetX MNXR100547.
- (S)-3-Hydroxytetradecanoyl-CoA ⇌ H2O + (2E)-Tetradecenoyl-CoA in the cytosol. (S)-3-Hydroxytetradecanoyl-CoA hydro-lyase (EC 4.2.1.74), encoded by k141_117222_10212_11003. KEGG R04740; MetaNetX MNXR97891.
- 3-Hydroxy-OPC8-CoA ⇌ H2O + trans-2-Enoyl-OPC8-CoA in the cytosol. rxn07679 (EC 4.2.1.74), encoded by k141_117222_10212_11003. KEGG R07889; MetaNetX MNXR111472.
- NAD + 3-Hydroxy-OPC8-CoA ⇌ H+ + NADH + 3-Oxo-OPC8-CoA in the cytosol. rxn07680 (EC 1.1.1.35), no gene assigned. KEGG R07890; MetaNetX MNXR111473.
- 3-Hydroxy-OPC6-CoA ⇌ H2O + trans-2-Enoyl-OPC6-CoA in the cytosol. rxn07683 (EC 4.2.1.74), encoded by k141_117222_10212_11003. KEGG R07893; MetaNetX MNXR111476.
- NAD + 3-Hydroxy-OPC6-CoA ⇌ H+ + NADH + 3-Oxo-OPC6-CoA in the cytosol. rxn07684 (EC 1.1.1.35), no gene assigned. KEGG R07894; MetaNetX MNXR111477.
- 3-Hydroxy-OPC4-CoA ⇌ H2O + trans-2-Enoyl-OPC4-CoA in the cytosol. rxn07687 (EC 4.2.1.74), encoded by k141_117222_10212_11003. KEGG R07897; MetaNetX MNXR111480.
- NAD + 3-Hydroxy-OPC4-CoA ⇌ H+ + NADH + 3-Oxo-OPC4-CoA in the cytosol. rxn07688 (EC 1.1.1.35), no gene assigned. KEGG R07898; MetaNetX MNXR111481.
- NAD + 3-Hydroxy-5-methylhex-4-enoyl-CoA ⇌ H+ + NADH + 5-Methyl-3-oxo-4-hexenoyl-CoA in the cytosol. 3-hydroxy-5-methylhex-4-enoyl-CoA:NAD+ oxidoreductase (EC 1.1.1.35), no gene assigned. KEGG R08094; MetaNetX MNXR111673.
- NAD + (S)-3-Hydroxyoctadecanoyl-CoA → H+ + NADH + 3-Oxostearoyl-CoA in the cytosol. 3-hydroxyacyl-CoA dehydrogenase (3-oxooctadecanoyl-CoA) (EC 1.1.1.35), no gene assigned.
- NAD + (2R)-3-hydroxy-2-methylpropanoate ⇌ H+ + NADH + (2S)-2-methyl-3-oxopropanoate in the cytosol. 3-Hydroxy-2-methylpropanoate:NAD+ oxidoreductase (EC 1.1.1.35), no gene assigned.

Genes: k141_117222_11094_12245, k141_52330_5549_4359, k141_52330_4330_3146, k141_97596_1155_2339, k141_117222_10212_11003